De Novo Triacylglycerol Biosynthesis TG(20:4(5Z,8Z,11Z,14Z)/18:0/22:2(13Z,16Z)) (SMP0024748, PW025623)

Organism: Homo sapiens
Category: Metabolic

Description
A triglyceride (TG, triacylglycerol, TAG, or triacylglyceride) is an ester derived from glycerol and three fatty acids. Triglycerides are the main constituents of body fat in humans and other animals, as well as vegetable fat. They are also present in the blood to enable the bidirectional transference of adipose fat and blood glucose from the liver, and are a major component of human skin oils. (Wikipedia) De novo biosynthesis of triglycerides is also known as the phosphatidic acid pathway, and it is mainly associated with the liver and adipose tissue. All membrane-localized enzymes are coloured dark green in the image. First, dihydroxyacetone phosphate (or glycerone phosphate) from glycolysis is used by the cytosolic enzyme glycerol-3-phosphate dehydrogenase [NAD(+)] to synthesize sn-glycerol 3-phosphate. Second, the mitochondrial outer membrane enzyme glycerol-3-phosphate acyltransferase esterifies an acyl-group to the sn-1 position of sn-glycerol 3-phosphate to form 1-acyl-sn-glycerol 3-phosphate (lysophosphatidic acid or LPA). The next three steps are localized to the endoplasmic reticulum membrane. The enzyme 1-acyl-sn-glycerol-3-phosphate acyltransferase converts LPA into phosphatidic acid (1,2-diacyl-sn-glycerol 3-phosphate) by esterifying an acyl-group to the sn-2 position of the glycerol backbone. Next, magnesium-dependent phosphatidate phosphatase catalyzes the conversion of phosphatidic acid into diacylglycerol. Last, the enzyme diacylglycerol O-acyltransferase synthesizes triacylglycerol from diacylglycerol and a fatty acyl-CoA.

Reactions
1. NADH + Dihydroxyacetone phosphate + Hydrogen Ion => NAD + Glycerol 3-phosphate; enzyme: Glycerol-3-phosphate dehydrogenase [NAD(+)], cytoplasmic (GPD1)
2. Arachidonyl-CoA + Glycerol 3-phosphate => Coenzyme A + LPA(20:4(5Z,8Z,11Z,14Z)/0:0); enzyme: Glycerol-3-phosphate acyltransferase 1, mitochondrial (GPAM)
3. Stearoyl-CoA + LPA(20:4(5Z,8Z,11Z,14Z)/0:0) => Coenzyme A + PA(20:4(5Z,8Z,11Z,14Z)/18:0); enzyme: 1-acyl-sn-glycerol-3-phosphate acyltransferase alpha (AGPAT1)
4. Water + PA(20:4(5Z,8Z,11Z,14Z)/18:0) => DG(20:4(5Z,8Z,11Z,14Z)/18:0/0:0) + Phosphate; enzyme: Phosphatidate phosphatase LPIN1 (LPIN1)
5. DG(20:4(5Z,8Z,11Z,14Z)/18:0/0:0) + Docosadienoyl-CoA => Coenzyme A + TG(20:4(5Z,8Z,11Z,14Z)/18:0/22:2(13Z,16Z)); enzyme: Diacylglycerol O-acyltransferase 1 (DGAT1)

Linked pathways
Glycolysis via Dihydroxyacetone phosphate

Proteins
Glycerol-3-phosphate acyltransferase 1, mitochondrial (GPAM, Q9HCL2); Glycerol-3-phosphate dehydrogenase [NAD(+)], cytoplasmic (GPD1, P21695); 1-acyl-sn-glycerol-3-phosphate acyltransferase alpha (AGPAT1, Q99943); Diacylglycerol O-acyltransferase 1 (DGAT1, O75907); Phosphatidate phosphatase LPIN1 (LPIN1, Q14693)

Metabolites
Arachidonyl-CoA; Coenzyme A; DG(20:4(5Z,8Z,11Z,14Z)/18:0/0:0); Dihydroxyacetone phosphate; Docosadienoyl-CoA; Glycerol 3-phosphate; Hydrogen Ion; LPA(20:4(5Z,8Z,11Z,14Z)/0:0); NAD; NADH; PA(20:4(5Z,8Z,11Z,14Z)/18:0); Phosphate; Stearoyl-CoA; TG(20:4(5Z,8Z,11Z,14Z)/18:0/22:2(13Z,16Z)); Water

References
PMID 18238778, PMID 21873652, PMID 16214399, PMID 8944226, PMID 24549054, PMID 7772607, PMID 14702039, PMID 17974005